Pentose and glucuronate interconversions in Blautia nov ERR2221270
Subsystem of AGORA2 Blautia nov ERR2221270, a genome-scale metabolic model of Blautia nov ERR2221270, version 2.01. It holds 6 reactions and 5 genes.

1. L-arabinitol:NADP oxidoreductase (ABTOXy), EC 1.1.1.21
   L-arabinitol + NADP+ ⇌ L-arabinose + H+ + NADPH  (cytosol)
   Genes: ERR2221270.contigs.RAST.CDS.2011

2. L-arabinose isomerase (ARAI), EC 5.3.1.4
   L-arabinose ⇌ L-Ribulose  (cytosol)
   Genes: ERR2221270.contigs.RAST.CDS.1178

3. Lacaldehyde reductase (R-propane-1,2-diol forming), NADPH (LCARRy), EC 1.1.1.21
   H+ + (R)-lactaldehyde + NADPH ⇌ (R)-propane-1,2-diol + NADP+  (cytosol)
   Genes: ERR2221270.contigs.RAST.CDS.1737

4. L-ribulose-phosphate 4-epimerase (RBP4E), EC 5.1.3.4
   L-Ribulose 5-phosphate ⇌ D-xylulose 5-phosphate(2-)  (cytosol)
   Genes: ERR2221270.contigs.RAST.CDS.1180

5. Rhamnulokinase (RMK2), EC 2.7.1.5
   ATP + L-xylulose ⇌ ADP + H+ + L-Xylulose 1-phosphate  (cytosol)
   Genes: ERR2221270.contigs.RAST.CDS.1690

6. UDPglucoseNAD+ oxidoreductase (UDPGDr), EC 1.1.1.22
   H2O + 2 NAD+ + UDPglucose ⇌ 3 H+ + 2 NADH + UDP-D-glucuronate  (cytosol)

Genes: ERR2221270.contigs.RAST.CDS.2011, ERR2221270.contigs.RAST.CDS.1178, ERR2221270.contigs.RAST.CDS.1737, ERR2221270.contigs.RAST.CDS.1180, ERR2221270.contigs.RAST.CDS.1690